Pathway: Fatty acid metabolism - Serratia sp. NGAS9
KEGG pathway sern01212
Organism: Serratia sp. NGAS9 (Prokaryotes > Bacteria > Enterobacteria > Serratia)
The steps and any description are KEGG's general ones. This genome's genes are matched to them by orthology.
Only part of this genome's gene assignments is listed here.
Class: Pathway map

## Fatty acid biosynthesis, elongation (module M00083, complete in this genome)
1) Acetyl-[acyl-carrier protein] + Malonyl-[acyl-carrier protein] => Acetoacetyl-[acp]. Reaction R04355.
2) Acetoacetyl-[acp] => (3R)-3-Hydroxybutanoyl-[acyl-carrier protein]. (3R)-3-Hydroxybutanoyl-[acyl-carrier protein] + NADP+ <=> Acetoacetyl-[acp] + NADPH + H+ (R04533, EC 1.1.1.100). Catalysed by 3-oxoacyl-[acyl-carrier protein] reductase: GUC32_02745.
3) (3R)-3-Hydroxybutanoyl-[acyl-carrier protein] => But-2-enoyl-[acyl-carrier protein]. (3R)-3-Hydroxybutanoyl-[acyl-carrier protein] <=> But-2-enoyl-[acyl-carrier protein] + H2O (R04428, EC 4.2.1.59). Catalysed by 3-hydroxyacyl-[acyl-carrier protein] dehydratase / trans-2-decenoyl-[acyl-carrier protein] isomerase: fabA (GUC32_08625); 3-hydroxyacyl-[acyl-carrier-protein] dehydratase: fabZ (GUC32_11745), fabZ (GUC32_19390).
4) But-2-enoyl-[acyl-carrier protein] => Butyryl-[acp]. Butyryl-[acp] + NAD+ <=> But-2-enoyl-[acyl-carrier protein] + NADH + H+ (R04429, EC 1.3.1.9). Catalysed by enoyl-[acyl-carrier protein] reductase / trans-2-enoyl-CoA reductase (NAD+): fabV (GUC32_09565).
5) Butyryl-[acp] + Malonyl-[acyl-carrier protein] => 3-Oxohexanoyl-[acp]. Reaction R04952.
6) 3-Oxohexanoyl-[acp] => (3R)-3-Hydroxyhexanoyl-[acyl-carrier protein]. (3R)-3-Hydroxyhexanoyl-[acyl-carrier protein] + NADP+ <=> 3-Oxohexanoyl-[acp] + NADPH + H+ (R04953, EC 1.1.1.100). Catalysed by 3-oxoacyl-[acyl-carrier protein] reductase: GUC32_02745.
7) (3R)-3-Hydroxyhexanoyl-[acyl-carrier protein] => trans-Hex-2-enoyl-[acp]. (3R)-3-Hydroxyhexanoyl-[acyl-carrier protein] <=> trans-Hex-2-enoyl-[acp] + H2O (R04954, EC 4.2.1.59). Catalysed by 3-hydroxyacyl-[acyl-carrier protein] dehydratase / trans-2-decenoyl-[acyl-carrier protein] isomerase: fabA; 3-hydroxyacyl-[acyl-carrier-protein] dehydratase: fabZ.
8) trans-Hex-2-enoyl-[acp] => Hexanoyl-[acp]. Hexanoyl-[acp] + NAD+ <=> trans-Hex-2-enoyl-[acp] + NADH + H+ (R04955, EC 1.3.1.9). Catalysed by enoyl-[acyl-carrier protein] reductase / trans-2-enoyl-CoA reductase (NAD+): fabV.
9) Hexanoyl-[acp] + Malonyl-[acyl-carrier protein] => 3-Oxooctanoyl-[acp]. Reaction R04957.
10) 3-Oxooctanoyl-[acp] => (3R)-3-Hydroxyoctanoyl-[acyl-carrier protein]. (3R)-3-Hydroxyoctanoyl-[acyl-carrier protein] + NADP+ <=> 3-Oxooctanoyl-[acp] + NADPH + H+ (R04536, EC 1.1.1.100). Catalysed by 3-oxoacyl-[acyl-carrier protein] reductase: GUC32_02745.
11) (3R)-3-Hydroxyoctanoyl-[acyl-carrier protein] => trans-Oct-2-enoyl-[acp]. (3R)-3-Hydroxyoctanoyl-[acyl-carrier protein] <=> trans-Oct-2-enoyl-[acp] + H2O (R04537, EC 4.2.1.59). Catalysed by 3-hydroxyacyl-[acyl-carrier protein] dehydratase / trans-2-decenoyl-[acyl-carrier protein] isomerase: fabA; 3-hydroxyacyl-[acyl-carrier-protein] dehydratase: fabZ.
12) trans-Oct-2-enoyl-[acp] => Octanoyl-[acp]. Octanoyl-[acp] + NAD+ <=> trans-Oct-2-enoyl-[acp] + NADH + H+ (R04958, EC 1.3.1.9). Catalysed by enoyl-[acyl-carrier protein] reductase / trans-2-enoyl-CoA reductase (NAD+): fabV.
13) Octanoyl-[acp] + Malonyl-[acyl-carrier protein] => 3-Oxodecanoyl-[acp]. Reaction R04960.
14) 3-Oxodecanoyl-[acp] => (3R)-3-Hydroxydecanoyl-[acyl-carrier protein]. (3R)-3-Hydroxydecanoyl-[acyl-carrier protein] + NADP+ <=> 3-Oxodecanoyl-[acp] + NADPH (R04534, EC 1.1.1.100). Catalysed by 3-oxoacyl-[acyl-carrier protein] reductase: GUC32_02745.
15) (3R)-3-Hydroxydecanoyl-[acyl-carrier protein] => trans-Dec-2-enoyl-[acp]. (3R)-3-Hydroxydecanoyl-[acyl-carrier protein] <=> trans-Dec-2-enoyl-[acp] + H2O (R04535, EC 4.2.1.59). Catalysed by 3-hydroxyacyl-[acyl-carrier protein] dehydratase / trans-2-decenoyl-[acyl-carrier protein] isomerase: fabA; 3-hydroxyacyl-[acyl-carrier-protein] dehydratase: fabZ.
16) trans-Dec-2-enoyl-[acp] => Decanoyl-[acp]. Decanoyl-[acp] + NAD+ <=> trans-Dec-2-enoyl-[acp] + NADH + H+ (R04961, EC 1.3.1.9). Catalysed by enoyl-[acyl-carrier protein] reductase / trans-2-enoyl-CoA reductase (NAD+): fabV.
17) Decanoyl-[acp] + Malonyl-[acyl-carrier protein] => 3-Oxododecanoyl-[acp]. Reaction R04963.
18) 3-Oxododecanoyl-[acp] => (3R)-3-Hydroxydodecanoyl-[acyl-carrier protein]. (3R)-3-Hydroxydodecanoyl-[acyl-carrier protein] + NADP+ <=> 3-Oxododecanoyl-[acp] + NADPH + H+ (R04964, EC 1.1.1.100). Catalysed by 3-oxoacyl-[acyl-carrier protein] reductase: GUC32_02745.
19) (3R)-3-Hydroxydodecanoyl-[acyl-carrier protein] => trans-Dodec-2-enoyl-[acp]. (3R)-3-Hydroxydodecanoyl-[acyl-carrier protein] <=> trans-Dodec-2-enoyl-[acp] + H2O (R04965, EC 4.2.1.59). Catalysed by 3-hydroxyacyl-[acyl-carrier protein] dehydratase / trans-2-decenoyl-[acyl-carrier protein] isomerase: fabA; 3-hydroxyacyl-[acyl-carrier-protein] dehydratase: fabZ.
20) trans-Dodec-2-enoyl-[acp] => Dodecanoyl-[acyl-carrier protein]. Dodecanoyl-[acyl-carrier protein] + NAD+ <=> trans-Dodec-2-enoyl-[acp] + NADH + H+ (R04724, EC 1.3.1.9). Catalysed by enoyl-[acyl-carrier protein] reductase / trans-2-enoyl-CoA reductase (NAD+): fabV.
21) Dodecanoyl-[acyl-carrier protein] + Malonyl-[acyl-carrier protein] => 3-Oxotetradecanoyl-[acp]. Reaction R04726.
22) 3-Oxotetradecanoyl-[acp] => (3R)-3-Hydroxytetradecanoyl-[acyl-carrier protein]. (3R)-3-Hydroxytetradecanoyl-[acyl-carrier protein] + NADP+ <=> 3-Oxotetradecanoyl-[acp] + NADPH + H+ (R04566, EC 1.1.1.100). Catalysed by 3-oxoacyl-[acyl-carrier protein] reductase: GUC32_02745.
23) (3R)-3-Hydroxytetradecanoyl-[acyl-carrier protein] => trans-Tetradec-2-enoyl-[acp]. (3R)-3-Hydroxytetradecanoyl-[acyl-carrier protein] <=> trans-Tetradec-2-enoyl-[acp] + H2O (R04568, EC 4.2.1.59). Catalysed by 3-hydroxyacyl-[acyl-carrier protein] dehydratase / trans-2-decenoyl-[acyl-carrier protein] isomerase: fabA; 3-hydroxyacyl-[acyl-carrier-protein] dehydratase: fabZ.
24) trans-Tetradec-2-enoyl-[acp] => Tetradecanoyl-[acp]. Tetradecanoyl-[acp] + NAD+ <=> trans-Tetradec-2-enoyl-[acp] + NADH + H+ (R04966, EC 1.3.1.9). Catalysed by enoyl-[acyl-carrier protein] reductase / trans-2-enoyl-CoA reductase (NAD+): fabV.
25) Tetradecanoyl-[acp] + Malonyl-[acyl-carrier protein] => 3-Oxohexadecanoyl-[acp]. Reaction R04968.
26) 3-Oxohexadecanoyl-[acp] => (3R)-3-Hydroxypalmitoyl-[acyl-carrier protein]. (3R)-3-Hydroxypalmitoyl-[acyl-carrier protein] + NADP+ <=> 3-Oxohexadecanoyl-[acp] + NADPH + H+ (R04543, EC 1.1.1.100). Catalysed by 3-oxoacyl-[acyl-carrier protein] reductase: GUC32_02745.
27) (3R)-3-Hydroxypalmitoyl-[acyl-carrier protein] => trans-Hexadec-2-enoyl-[acp]. (3R)-3-Hydroxypalmitoyl-[acyl-carrier protein] <=> trans-Hexadec-2-enoyl-[acp] + H2O (R04544, EC 4.2.1.59). Catalysed by 3-hydroxyacyl-[acyl-carrier protein] dehydratase / trans-2-decenoyl-[acyl-carrier protein] isomerase: fabA; 3-hydroxyacyl-[acyl-carrier-protein] dehydratase: fabZ.
28) trans-Hexadec-2-enoyl-[acp] => Hexadecanoyl-[acp]. Hexadecanoyl-[acp] + NAD+ <=> trans-Hexadec-2-enoyl-[acp] + NADH + H+ (R04969, EC 1.3.1.9). Catalysed by enoyl-[acyl-carrier protein] reductase / trans-2-enoyl-CoA reductase (NAD+): fabV.

## beta-Oxidation (module M00087, complete in this genome)
1) Palmitoyl-CoA => trans-Hexadec-2-enoyl-CoA. Reaction R01279.
2) trans-Hexadec-2-enoyl-CoA <=> (S)-3-Hydroxyhexadecanoyl-CoA. (S)-3-Hydroxyhexadecanoyl-CoA <=> trans-Hexadec-2-enoyl-CoA + H2O (R04738, EC 4.2.1.17). Catalysed by enoyl-CoA hydratase: GUC32_15215; 3-hydroxyacyl-CoA dehydrogenase / enoyl-CoA hydratase / 3-hydroxybutyryl-CoA epimerase: fadJ (GUC32_17355); 3-hydroxyacyl-CoA dehydrogenase / enoyl-CoA hydratase / 3-hydroxybutyryl-CoA epimerase / enoyl-CoA isomerase: fadB (GUC32_01170).
3) (S)-3-Hydroxyhexadecanoyl-CoA <=> 3-Oxopalmitoyl-CoA. (S)-3-Hydroxyhexadecanoyl-CoA + NAD+ <=> 3-Oxopalmitoyl-CoA + NADH + H+ (R04737, EC 1.1.1.35). Catalysed by 3-hydroxyacyl-CoA dehydrogenase / enoyl-CoA hydratase / 3-hydroxybutyryl-CoA epimerase: fadJ; 3-hydroxyacyl-CoA dehydrogenase / enoyl-CoA hydratase / 3-hydroxybutyryl-CoA epimerase / enoyl-CoA isomerase: fadB.
4) 3-Oxopalmitoyl-CoA <=> Tetradecanoyl-CoA + Acetyl-CoA. Tetradecanoyl-CoA + Acetyl-CoA <=> CoA + 3-Oxopalmitoyl-CoA (R03991, EC 2.3.1.16). Catalysed by acetyl-CoA acyltransferase: fadA (GUC32_01165), fadI (GUC32_17360).
5) Tetradecanoyl-CoA => trans-Tetradec-2-enoyl-CoA. Reaction R03990.
6) trans-Tetradec-2-enoyl-CoA <=> (S)-3-Hydroxytetradecanoyl-CoA. (S)-3-Hydroxytetradecanoyl-CoA <=> trans-Tetradec-2-enoyl-CoA + H2O (R04740, EC 4.2.1.17). Catalysed by enoyl-CoA hydratase: GUC32_15215; 3-hydroxyacyl-CoA dehydrogenase / enoyl-CoA hydratase / 3-hydroxybutyryl-CoA epimerase: fadJ; 3-hydroxyacyl-CoA dehydrogenase / enoyl-CoA hydratase / 3-hydroxybutyryl-CoA epimerase / enoyl-CoA isomerase: fadB.
7) (S)-3-Hydroxytetradecanoyl-CoA <=> 3-Oxotetradecanoyl-CoA. (S)-3-Hydroxytetradecanoyl-CoA + NAD+ <=> 3-Oxotetradecanoyl-CoA + NADH (R04739, EC 1.1.1.35). Catalysed by 3-hydroxyacyl-CoA dehydrogenase / enoyl-CoA hydratase / 3-hydroxybutyryl-CoA epimerase: fadJ; 3-hydroxyacyl-CoA dehydrogenase / enoyl-CoA hydratase / 3-hydroxybutyryl-CoA epimerase / enoyl-CoA isomerase: fadB.
8) 3-Oxotetradecanoyl-CoA <=> Lauroyl-CoA + Acetyl-CoA. Lauroyl-CoA + Acetyl-CoA <=> CoA + 3-Oxotetradecanoyl-CoA (R03858, EC 2.3.1.16). Catalysed by acetyl-CoA acyltransferase: fadA, fadI.
9) Lauroyl-CoA => 2-trans-Dodecenoyl-CoA. Reaction R03857.
10) 2-trans-Dodecenoyl-CoA <=> (S)-3-Hydroxydodecanoyl-CoA. (S)-3-Hydroxydodecanoyl-CoA <=> 2-trans-Dodecenoyl-CoA + H2O (R04170, EC 4.2.1.17). Catalysed by enoyl-CoA hydratase: GUC32_15215; 3-hydroxyacyl-CoA dehydrogenase / enoyl-CoA hydratase / 3-hydroxybutyryl-CoA epimerase: fadJ; 3-hydroxyacyl-CoA dehydrogenase / enoyl-CoA hydratase / 3-hydroxybutyryl-CoA epimerase / enoyl-CoA isomerase: fadB.
11) (S)-3-Hydroxydodecanoyl-CoA <=> 3-Oxododecanoyl-CoA. (S)-3-Hydroxydodecanoyl-CoA + NAD+ <=> 3-Oxododecanoyl-CoA + NADH + H+ (R04741, EC 1.1.1.35). Catalysed by 3-hydroxyacyl-CoA dehydrogenase / enoyl-CoA hydratase / 3-hydroxybutyryl-CoA epimerase: fadJ; 3-hydroxyacyl-CoA dehydrogenase / enoyl-CoA hydratase / 3-hydroxybutyryl-CoA epimerase / enoyl-CoA isomerase: fadB.
12) 3-Oxododecanoyl-CoA <=> Decanoyl-CoA + Acetyl-CoA. Decanoyl-CoA + Acetyl-CoA <=> CoA + 3-Oxododecanoyl-CoA (R04742, EC 2.3.1.16). Catalysed by acetyl-CoA acyltransferase: fadA, fadI.
13) Decanoyl-CoA => trans-Dec-2-enoyl-CoA. Reaction R04754.
14) trans-Dec-2-enoyl-CoA <=> (S)-Hydroxydecanoyl-CoA. (S)-Hydroxydecanoyl-CoA <=> trans-Dec-2-enoyl-CoA + H2O (R04744, EC 4.2.1.17). Catalysed by enoyl-CoA hydratase: GUC32_15215; 3-hydroxyacyl-CoA dehydrogenase / enoyl-CoA hydratase / 3-hydroxybutyryl-CoA epimerase: fadJ; 3-hydroxyacyl-CoA dehydrogenase / enoyl-CoA hydratase / 3-hydroxybutyryl-CoA epimerase / enoyl-CoA isomerase: fadB.
15) (S)-Hydroxydecanoyl-CoA <=> 3-Oxodecanoyl-CoA. Reaction R04743.
16) 3-Oxodecanoyl-CoA <=> Octanoyl-CoA + Acetyl-CoA. Octanoyl-CoA + Acetyl-CoA <=> CoA + 3-Oxodecanoyl-CoA (R03778, EC 2.3.1.16). Catalysed by acetyl-CoA acyltransferase: fadA, fadI.
17) Octanoyl-CoA => trans-Oct-2-enoyl-CoA. Reaction R03777.
18) trans-Oct-2-enoyl-CoA <=> (S)-3-Hydroxyoctanoyl-CoA. (S)-3-Hydroxyoctanoyl-CoA <=> trans-Oct-2-enoyl-CoA + H2O (R04746, EC 4.2.1.17). Catalysed by enoyl-CoA hydratase: GUC32_15215; 3-hydroxyacyl-CoA dehydrogenase / enoyl-CoA hydratase / 3-hydroxybutyryl-CoA epimerase: fadJ; 3-hydroxyacyl-CoA dehydrogenase / enoyl-CoA hydratase / 3-hydroxybutyryl-CoA epimerase / enoyl-CoA isomerase: fadB.
19) (S)-3-Hydroxyoctanoyl-CoA <=> 3-Oxooctanoyl-CoA. (S)-3-Hydroxyoctanoyl-CoA + NAD+ <=> 3-Oxooctanoyl-CoA + NADH + H+ (R04745, EC 1.1.1.35). Catalysed by 3-hydroxyacyl-CoA dehydrogenase / enoyl-CoA hydratase / 3-hydroxybutyryl-CoA epimerase: fadJ; 3-hydroxyacyl-CoA dehydrogenase / enoyl-CoA hydratase / 3-hydroxybutyryl-CoA epimerase / enoyl-CoA isomerase: fadB.
20) 3-Oxooctanoyl-CoA <=> Hexanoyl-CoA + Acetyl-CoA. Hexanoyl-CoA + Acetyl-CoA <=> CoA + 3-Oxooctanoyl-CoA (R04747, EC 2.3.1.16). Catalysed by acetyl-CoA acyltransferase: fadA, fadI.
21) Hexanoyl-CoA => trans-Hex-2-enoyl-CoA. Reaction R04751.
22) trans-Hex-2-enoyl-CoA <=> (S)-Hydroxyhexanoyl-CoA. (S)-Hydroxyhexanoyl-CoA <=> trans-Hex-2-enoyl-CoA + H2O (R04749, EC 4.2.1.17). Catalysed by enoyl-CoA hydratase: GUC32_15215; 3-hydroxyacyl-CoA dehydrogenase / enoyl-CoA hydratase / 3-hydroxybutyryl-CoA epimerase: fadJ; 3-hydroxyacyl-CoA dehydrogenase / enoyl-CoA hydratase / 3-hydroxybutyryl-CoA epimerase / enoyl-CoA isomerase: fadB.
23) (S)-Hydroxyhexanoyl-CoA <=> 3-Oxohexanoyl-CoA. (S)-Hydroxyhexanoyl-CoA + NAD+ <=> 3-Oxohexanoyl-CoA + NADH + H+ (R04748, EC 1.1.1.35). Catalysed by 3-hydroxyacyl-CoA dehydrogenase / enoyl-CoA hydratase / 3-hydroxybutyryl-CoA epimerase: fadJ; 3-hydroxyacyl-CoA dehydrogenase / enoyl-CoA hydratase / 3-hydroxybutyryl-CoA epimerase / enoyl-CoA isomerase: fadB.
24) 3-Oxohexanoyl-CoA <=> Butanoyl-CoA + Acetyl-CoA. Acetyl-CoA + Butanoyl-CoA <=> CoA + 3-Oxohexanoyl-CoA (R01177, EC 2.3.1.16). Catalysed by acetyl-CoA acyltransferase: fadA, fadI.
25) Butanoyl-CoA <=> Crotonoyl-CoA. Reaction R01175.
26) Crotonoyl-CoA <=> (S)-3-Hydroxybutanoyl-CoA. (S)-3-Hydroxybutanoyl-CoA <=> Crotonoyl-CoA + H2O (R03026, EC 4.2.1.17). Catalysed by enoyl-CoA hydratase: GUC32_15215; 3-hydroxyacyl-CoA dehydrogenase / enoyl-CoA hydratase / 3-hydroxybutyryl-CoA epimerase: fadJ; 3-hydroxyacyl-CoA dehydrogenase / enoyl-CoA hydratase / 3-hydroxybutyryl-CoA epimerase / enoyl-CoA isomerase: fadB.
27) (S)-3-Hydroxybutanoyl-CoA <=> Acetoacetyl-CoA. (S)-3-Hydroxybutanoyl-CoA + NAD+ <=> Acetoacetyl-CoA + NADH + H+ (R01975, EC 1.1.1.35). Catalysed by 3-hydroxyacyl-CoA dehydrogenase / enoyl-CoA hydratase / 3-hydroxybutyryl-CoA epimerase: fadJ; 3-hydroxyacyl-CoA dehydrogenase / enoyl-CoA hydratase / 3-hydroxybutyryl-CoA epimerase / enoyl-CoA isomerase: fadB.
28) Acetoacetyl-CoA <=> Acetyl-CoA. 2 Acetyl-CoA <=> CoA + Acetoacetyl-CoA (R00238, EC 2.3.1.16). Catalysed by acetyl-CoA acyltransferase: fadA, fadI.

## Further reactions
  Acetyl-CoA => Malonyl-CoA. ATP + Acetyl-CoA + HCO3- <=> ADP + Orthophosphate + Malonyl-CoA (R00742, EC 6.4.1.2). Catalysed by acetyl-CoA carboxylase, biotin carboxylase subunit: accC (GUC32_21870); acetyl-CoA carboxylase carboxyl transferase subunit beta: accD (GUC32_17160); acetyl-CoA carboxylase biotin carboxyl carrier protein: accB (GUC32_21865).
  Malonyl-CoA => Malonyl-[acyl-carrier protein]. Malonyl-CoA + Acyl-carrier protein <=> CoA + Malonyl-[acyl-carrier protein] (R01626, EC 2.3.1.39). Catalysed by [acyl-carrier-protein] S-malonyltransferase: fabD (GUC32_09275).
  3-Oxostearoyl-[acp] => (3R)-3-Hydroxyoctadecanoyl-[acyl-carrier protein]. 3-Oxostearoyl-[acp] + NADPH + H+ <=> (3R)-3-Hydroxyoctadecanoyl-[acyl-carrier protein] + NADP+ (R07763, EC 1.1.1.100). Catalysed by 3-oxoacyl-[acyl-carrier protein] reductase: GUC32_02745.
  (3R)-3-Hydroxyoctadecanoyl-[acyl-carrier protein] => (2E)-Octadecenoyl-[acp]. (3R)-3-Hydroxyoctadecanoyl-[acyl-carrier protein] <=> (2E)-Octadecenoyl-[acp] + H2O (R07764, EC 2.3.1.-, 4.2.1.-). Catalysed by 3-hydroxyacyl-[acyl-carrier-protein] dehydratase: fabZ.

## Modules complete in this genome
  Fatty acid biosynthesis, elongation (M00083)
  beta-Oxidation (M00087)
